Pathway: Nitrogen cycle - Paenibacillus riograndensis
KEGG pathway pri01310
Organism: Paenibacillus riograndensis (Prokaryotes > Bacteria > Bacilli > Paenibacillus)
The steps and any description are KEGG's general ones. This genome's genes are matched to them by orthology.
Class: Pathway map

This map is essentially the same as map00910 Nitrogen metabolism, but an emphasis here is how chemical compounds are transformed as a biogeochemical cycle and how different microorganisms are involved in specific transformation processes represented by KEGG module M numbers. They include: nitrogen fixation of converting atmospheric nitrogen to ammonia by diazotrophs, such as Rhizobium and Klebsiella, nitrification or oxidation of ammonia to nitrite and nitrate by denitrifying bacteria, such as Nitrosospira, denitrification or reduction of nitrate ultimately to molecular nitrogen by denitrifying bacteria, such as Pseudomonas, dissimilatory nitrate reduction from nitrate to ammonia by many bacteria including Enterobacteria, and annamox or anaerobic ammonium oxidation for conversion of nitrite and ammonium ion directly to molecular nitrogen by certain Planctomycetota. In the nitrogen cycle, eukaryotes are involved only in the energy-consuming assimilatory nitrate reduction. More details of organism groups responsible for each transformation step can be viewed from Taxonomy mapping.

## Assimilatory nitrate reduction, nitrate => ammonia (module M00531, partly present)
(1) Nitrate => Nitrite. Nitrite + Acceptor + H2O <=> Nitrate + Reduced acceptor (R00798, EC 1.7.99.-). Catalysed by nitrate reductase / nitrite oxidoreductase, alpha subunit: narG (PRIO_3632); nitrate reductase / nitrite oxidoreductase, beta subunit: narH (PRIO_3631); nitrate reductase gamma subunit: narI (PRIO_3629).
(2) Nitrite => Ammonia. Ammonia + 2 H2O + 6 Oxidized ferredoxin <=> Nitrite + 6 Reduced ferredoxin + 6 H+ (R00790, EC 1.7.7.1). Catalysed by ferredoxin-nitrite reductase: PRIO_6210. Alternatively: Ammonia + 3 NAD+ + 2 H2O <=> Nitrite + 3 NADH + 3 H+ (R00787, EC 1.7.1.4). Catalysed by nitrite reductase [NAD(P)H] small subunit: PRIO_3411, PRIO_4732; nitrite reductase [NAD(P)H] large subunit: nasD1 (PRIO_3410), nasD3 (PRIO_4733). Alternatively: Ammonia + 3 NADP+ + 2 H2O <=> Nitrite + 3 NADPH + 3 H+ (R00789, EC 1.7.1.4). Catalysed by nitrite reductase [NAD(P)H] small subunit: PRIO_3411, PRIO_4732; nitrite reductase [NAD(P)H] large subunit: nasD1, nasD3.

## Further reactions
  Nitrogen => Ammonia. 16 ATP + Nitrogen + 8 Reduced ferredoxin + 8 H+ + 16 H2O <=> 16 Orthophosphate + 16 ADP + 8 Oxidized ferredoxin + 2 Ammonia + Hydrogen (R05185, EC 1.18.6.1). Catalysed by nitrogenase delta subunit: PRIO_2704; nitrogenase molybdenum-iron protein alpha chain: anfD (PRIO_2703), PRIO_3902, nifD (PRIO_5539); nitrogenase iron protein NifH: nifH3 (PRIO_2702), nifH2 (PRIO_3908), nifH1 (PRIO_5540); nitrogenase molybdenum-iron protein beta chain: anfK (PRIO_2705), PRIO_3901, nifK (PRIO_5538).
  Nitrate => Nitrite. Nitrate + Hydroquinone <=> Nitrite + Quinone + H2O (R09497, EC 1.7.5.1). Catalysed by nitrate reductase / nitrite oxidoreductase, alpha subunit: narG; nitrate reductase / nitrite oxidoreductase, beta subunit: narH; nitrate reductase gamma subunit: narI.

## Modules complete in this genome
  Nitrogen fixation, nitrogen => ammonia (M00175)
